A KEGG organism pathway
Organism: Ochrobactrum sp. EEELCW01 (Prokaryotes > Bacteria > Alphaproteobacteria > Ochrobactrum)
Genes are placed on KEGG's reference pathway by orthology. The organism may not use every step.
Only part of this genome's gene assignments is listed here.

Reactions:
  Propenoyl-CoA <=> 3-Hydroxypropionyl-CoA. 3-Hydroxypropionyl-CoA <=> Propenoyl-CoA + H2O (R03045, EC 4.2.1.17). Catalysed by enoyl-CoA hydratase: GTN27_12640; 3-hydroxyacyl-CoA dehydrogenase / enoyl-CoA hydratase / 3-hydroxybutyryl-CoA epimerase: GTN27_15000.
  3-Oxopropanoate => Acetyl-CoA. 3-Oxopropanoate + CoA + NAD+ <=> Acetyl-CoA + CO2 + NADH + H+ (R00705, EC 1.2.1.18, 1.2.1.27). Catalysed by malonate-semialdehyde dehydrogenase (acetylating) / methylmalonate-semialdehyde dehydrogenase: mmsA (GTN27_10940).
  3-Oxopropanoate => Acetyl-CoA. 3-Oxopropanoate + CoA + NADP+ <=> Acetyl-CoA + CO2 + NADPH + H+ (R00706, EC 1.2.1.18). Catalysed by malonate-semialdehyde dehydrogenase (acetylating) / methylmalonate-semialdehyde dehydrogenase: mmsA.
  3-Oxopropanoate <=> beta-Alanine. L-Alanine + 3-Oxopropanoate <=> Pyruvate + beta-Alanine (R00907, EC 2.6.1.18). Catalysed by beta-alanine--pyruvate transaminase: GTN27_09135.
  5,6-Dihydrouracil <=> Uracil. 5,6-Dihydrouracil + NAD+ <=> Uracil + NADH + H+ (R00977, EC 1.3.1.1). Catalysed by dihydropyrimidine dehydrogenase (NAD+) subunit PreA: preA (GTN27_01585).
  5,6-Dihydrouracil <=> 3-Ureidopropionate. 5,6-Dihydrouracil + H2O <=> 3-Ureidopropionate (R02269, EC 3.5.2.2). Catalysed by dihydropyrimidinase: hydA (GTN27_01490).
  3-Aminopropanal => beta-Alanine. 3-Aminopropanal + NAD+ + H2O <=> beta-Alanine + NADH + H+ (R00904, EC 1.2.1.3). Catalysed by aldehyde dehydrogenase (NAD+): GTN27_09870, GTN27_16515, GTN27_20605.
  4-Aminobutyraldehyde => 4-Aminobutanoate. 4-Aminobutyraldehyde + NAD+ + H2O <=> 4-Aminobutanoate + NADH + H+ (R02549, EC 1.2.1.19, 1.2.1.3). Catalysed by aldehyde dehydrogenase (NAD+): GTN27_09870, GTN27_16515, GTN27_20605; aminobutyraldehyde dehydrogenase: GTN27_21960.

This pathway is beta-Alanine metabolism - Ochrobactrum sp. EEELCW01.
KEGG pathway ocl00410
Class: Metabolism > Metabolism of other amino acids

Modules complete in this genome:
  Pyrimidine degradation, uracil => beta-alanine, thymine => 3-aminoisobutanoate (M00046)
